Brevundimonas-naejangsanensis (paromita98/RECONSTRUCTION-OF-GENOME-SCALE-METABOLIC-MODEL): pyruvate fermentation to propanoate II (acrylate pathway)
Organism: Brevundimonas naejangsanensis
4 reactions and 4 genes.

reaction | equation | compartment | EC | gene rule | PMID
lactoyl-CoA:propanoate CoA-transferase | Propionate + Lactoyl-CoA ⇌ H+ + L-Lactate + Propionyl-CoA | cytosol | 2.8.3.1 | - | -
Acetyl-CoA:propanoate CoA-transferase | Acetyl-CoA + Propionate ⇌ Acetate + Propionyl-CoA | cytosol | 2.8.3.1 | - | -
rxn03798 | Acetate + Lactoyl-CoA ⇌ H+ + L-Lactate + Acetyl-CoA | cytosol | 2.8.3.1 | - | -
acryloyl-CoA reductase | NADH + Acrylyl-CoA → NAD + Propionyl-CoA | cytosol | 1.3.1.95 | NZ_CP032707_1_199520_200623 or NZ_CP032707_1_2055325_2054180 or NZ_CP032707_1_2957480_2956314 or NZ_CP032707_1_605490_606539 | -

Genes: NZ_CP032707_1_199520_200623, NZ_CP032707_1_2055325_2054180, NZ_CP032707_1_2957480_2956314, NZ_CP032707_1_605490_606539